One subsystem of Path2Models BMID000000141676, a genome-scale metabolic model of Pasteurella multocida (strain Pm70): 17 reactions and 12 genes.
The model assigns no subsystems; reactions are grouped by the KEGG pathway of their KEGG reaction, so a group may be only a fragment of its pathway. Arrows are two-way because the pipeline did not curate directions.

1. Biotinyl-5'-AMP:apo-[carboxylase] ligase (AMP-forming), EC 6.3.4.10, 6.3.4.11, 6.3.4.15, 6.3.4.9
   H(+) + AMP + Holo-[carboxylase] <=> biotinyl-5'-AMP + Apo-[carboxylase]  (intracellular)
   Genes: PM0296

2. biotin:CoA ligase (AMP-forming), EC 6.2.1.11, 6.3.4.10, 6.3.4.11, 6.3.4.15, 6.3.4.9
   H(+) + ATP + biotin <=> diphosphate(3-) + biotinyl-5'-AMP  (intracellular)
   Genes: PM0296

3. 7,8-Diaminononanoate:carbon-dioxide cyclo-ligase, EC 6.3.3.3
   3 H(+) + dethiobiotin(1-) + ADP + phosphate <=> 7,8-diaminononanoate cation + CO(2) + ATP  (intracellular)
   Genes: PM0641 or PM1904

4. 6-Carboxyhexanoyl-CoA:L-alanine C-carboxyhexanoyltransferase (decarboxylating), EC 2.3.1.47
   H(+) + L-alanine zwitterion + pimeloyl-CoA(5-) <=> 8-amino-7-oxononanoic acid zwitterion + CoA + CO(2)  (intracellular)
   Genes: PM1901

5. S-Adenosyl-L-methionine:8-amino-7-oxononanoate aminotransferase, EC 2.6.1.62
   8-amino-7-oxononanoic acid zwitterion + S-adenosyl-L-methionine <=> 7,8-diaminononanoate cation + S-adenosyl-4-methylthio-2-oxobutanoate  (intracellular)
   Genes: PM1900

6. RXN-11484.c, EC 2.3.1.47
   8-amino-7-oxononanoic acid zwitterion + CO(2) + holo-[acyl-carrier protein] <=> Pimelyl-[acyl-carrier protein] + L-alanine zwitterion  (intracellular)
   Genes: PM1901

7. pimelyl-[acyl-carrier protein] methyl ester hydrolase, EC 3.1.1.85
   Pimelyl-[acyl-carrier protein] + methanol <=> Pimelyl-[acyl-carrier protein] methyl ester + H2O  (intracellular)
   Genes: PM1902

8. pimelyl-[acyl-carrier protein]-methyl-ester:NADP+ oxidoreductase, EC 1.3.1.10
   H(+) + NADPH + Enoylpimeloyl-[acp] methyl ester <=> Pimelyl-[acyl-carrier protein] methyl ester + NADP(+)  (intracellular)
   Genes: PM0182

9. 3-hydroxyglutaryl-[acp]-methyl-ester:NADP+ oxidoreductase, EC 1.1.1.100
   H(+) + NADPH + 3-Ketoglutaryl-[acp] methyl ester <=> NADP(+) + 3-Hydroxyglutaryl-[acp] methyl ester  (intracellular)
   Genes: PM1916

10. 3-hydroxyglutaryl-[acp]-methyl-ester hydro-lyase, EC 4.2.1.59
   H2O + Enoylglutaryl-[acp] methyl ester <=> 3-Hydroxyglutaryl-[acp] methyl ester  (intracellular)
   Genes: PM1995

11. glutaryl-[acp]-methyl-ester:NADP+ oxidoreductase, EC 1.3.1.10
   H(+) + NADPH + Enoylglutaryl-[acp] methyl ester <=> NADP(+) + Glutaryl-[acp] methyl ester  (intracellular)
   Genes: PM0182

12. glutaryl-[acp]-methyl-ester:malonyl-[acyl-carrier protein] C-acyltransferase (decarboxylating), EC 2.3.1.179, 2.3.1.41
   CO(2) + holo-[acyl-carrier protein] + 3-Ketopimeloyl-[acp] methyl ester <=> carboxyacetyl-[acyl-carrier protein] + Glutaryl-[acp] methyl ester  (intracellular)
   Genes: PM0339

13. S-adenosyl-L-methionine:malonyl-CoA O-methyltransferase, EC 2.1.1.197
   H(+) + S-adenosyl-L-homocysteine + Malonyl-[acp] methyl ester <=> S-adenosyl-L-methionine + carboxyacetyl-[acyl-carrier protein]  (intracellular)
   Genes: PM1903

14. dethiobiotin:sulfur sulfurtransferase, EC 2.8.1.6
   2 H(+) + dethiobiotin(1-) + 2 S-adenosyl-L-methionine + 2 e(-) + a sulfur acceptor <=> biotin + 2 5'-deoxyadenosine + 2 L-methionine zwitterion  (intracellular)
   Genes: PM0379

15. malonyl-[acyl-carrier protein]-methyl-ester:malonyl-[acyl-carrier protein] C-acyltransferase, EC 2.3.1.179, 2.3.1.41
   CO(2) + holo-[acyl-carrier protein] + 3-Ketoglutaryl-[acp] methyl ester <=> carboxyacetyl-[acyl-carrier protein] + Malonyl-[acp] methyl ester  (intracellular)
   Genes: PM0339

16. 3-hydroxypimeloyl-[acp]-methyl-ester:NADP+ oxidoreductase, EC 1.1.1.100
   H(+) + NADPH + 3-Ketopimeloyl-[acp] methyl ester <=> NADP(+) + 3-Hydroxypimeloyl-[acp] methyl ester  (intracellular)
   Genes: PM1916

17. 3-hydroxypimeloyl-[acp]-methyl-ester hydro-lyase, EC 4.2.1.59
   H2O + Enoylpimeloyl-[acp] methyl ester <=> 3-Hydroxypimeloyl-[acp] methyl ester  (intracellular)
   Genes: PM1995

Genes: PM0296, PM0379, PM0641, PM1904, PM1900, PM1901, PM1903, PM1916, PM1995, PM0182, PM0339, PM1902

Subsystem: Biotin metabolism